One subsystem of ZS_bin_16_pep (JianfengLiu1/Biohydrogen_GEMs_iMeta), a genome-scale metabolic model of an organism or community that the file does not name: 6 reactions and 2 genes.
The model file names no subsystems; reactions are grouped by the subsystem or pathway that their identifiers have in BiGG, VMH, KEGG or MetaCyc, so a group may be only a fragment of its pathway.

reaction | equation | compartment | EC | gene rule | PMID
Cadaverine aminotranferase | 1,5-Diaminopentane + 2-Oxoglutarate -> L-Glutamate + H2O + H+ + Piperideine | cytosol | - | - | -
5-aminopentanoate:2-oxoglutarate aminotransferase | 5-Aminopentanoate + 2-Oxoglutarate <-> L-Glutamate + 5-Oxopentanoate | cytosol | 2.6.1.48 | - | -
Glutarate-semialdehyde:NAD+ oxidoreductase | H2O + Nicotinamide adenine dinucleotide + 5-Oxopentanoate <-> Glutarate + 2 H+ + Nicotinamide adenine dinucleotide - reduced | cytosol | 1.2.1.20 | ZS_bin_16_GM000415 or ZS_bin_16_GM000556 | -
Glutaryl-CoA synthetase | ATP + Coenzyme A + Glutarate -> ADP + Glutaryl-CoA mitochondria + Phosphate | cytosol | 6.2.1.6 | - | -
Glutaryl-CoA dehydrogenase (citosol) | Flavin adenine dinucleotide oxidized + Glutaryl-CoA mitochondria + H+ -> Crotonoyl-CoA + CO2 + Flavin adenine dinucleotide reduced | cytosol | 1.3.8.6, 1.3.99.7 | - | -
Piperideine dehydrogenase | 2 H2O + Nicotinamide adenine dinucleotide + Piperideine -> 5-Aminopentanoate + H+ + Nicotinamide adenine dinucleotide - reduced | cytosol | 1.5.1 | - | -

Genes: ZS_bin_16_GM000415, ZS_bin_16_GM000556

Subsystem: Lysine metabolism